Glycolysis / Gluconeogenesis in Mycobacterium tuberculosis H37Rv
Subsystem of iNJ661 (mtefagh/sparseQFCA.jl), a genome-scale metabolic model of Mycobacterium tuberculosis H37Rv. It holds 12 reactions and 27 genes.
The model file names no subsystems; reactions are grouped by the subsystem or pathway that their identifiers have in BiGG, VMH, KEGG or MetaCyc, so a group may be only a fragment of its pathway.

1. Phosphoenolpyruvate carboxykinase (GTP), EC 4.1.1.32
   GTP C10H12N5O14P3 + Oxaloacetate <-> CO2 + GDP C10H12N5O11P2 + Phosphoenolpyruvate  (cytosol)
   Genes: pckA [Rv0211]

2. Pyruvate kinase, EC 2.7.1.40
   ADP C10H12N5O10P2 + H+ + Phosphoenolpyruvate -> ATP C10H12N5O13P3 + Pyruvate  (cytosol)
   Genes: pykA [Rv1617]

3. Pyruvate dehydrogenase, EC 1.2.1, 1.2.1.51, 1.2.4.1
   CoA + NAD+ + Pyruvate -> Acetyl-CoA + CO2 + NADH  (cytosol)
   Genes: Rv0843 and dlaT [Rv2215] and aceE [Rv2241]

4. Enolase, EC 4.2.1.11
   5.55408e-16 C'-(3-Indolyl)-glycerol 3-phosphate [cytosol] + 3-Phospho-D-glycerate [cytosol] + 66.2053 ATP C10H12N5O13P3 [cytosol] + 532.313 Farnesyl diphosphate [cytosol] + 12.0509 D-Glucose 6-phosphate [cytosol] + 1.73329 GTP C10H12N5O14P3 [cytosol] + 4258.5 Isopentenyl diphosphate [cytosol] + 12.0688 5-Phospho-alpha-D-ribose 1-diphosphate [cytosol] + 1.17546e-18 L-Serine [cytosol] + 1.73329 Sulfate [cytosol] + 6.36542 Reduced thioredoxin [cytosol] + 3.61412e-17 L-Tryptophan [cytosol] + 12.0509 UDPglucose [cytosol] + 64.472 UMP C9H11N2O9P [cytosol] + 3.24393e-16 Uridine [cytosol] + 2.82143 UTP C9H11N2O15P3 [cytosol] + 12.0688 Xanthine [cytosol] <-> 64.472 ADP C10H12N5O10P2 [cytosol] + 1.73329 Adenosine 5'-phosphosulfate [cytosol] + 3.54399 DUDP C9H11N2O11P2 [cytosol] + 2.82143 DUTP C9H11N2O14P3 [cytosol] + 5.55408e-16 Glyceraldehyde 3-phosphate [cytosol] + 1.73329 GDP C10H12N5O11P2 [cytosol] + 4.70932 H2O [cytosol] + 12.0509 H+ [cytosol] + 3.73166e-17 H+ [extracellular space] + 5.54233e-16 Indole [cytosol] + Phosphoenolpyruvate [cytosol] + 2.6561 Phosphate [cytosol] + 4272.3 Diphosphate [cytosol] + 6.36542 Oxidized thioredoxin [cytosol] + 11.1281 Alpha,alpha'-Trehalose 6-phosphate [cytosol] + 0.92281 Trehalose [cytosol] + 3.73166e-17 L-Tryptophan [extracellular space] + 532.313 Undecaprenyl diphosphate [cytosol] + 72.9789 UDP C9H11N2O12P2 [cytosol] + 12.0688 Xanthosine 5'-phosphate [cytosol]
   Genes: eno [Rv1023] and gpm1 [Rv0489] and nrdZ [Rv0570] and nrdF1 [Rv1981c] and cysD [Rv1285] and Rv1286 and otsB1 [Rv2006] and otsB2 [Rv3372] and otsA [Rv3490] and trpB [Rv1612] and trpA [Rv1613] and trpB [Rv1612] and trpA [Rv1613] and cmk [Rv1712]

5. Fructose-bisphosphate aldolase, EC 4.1.2.13
   D-Fructose 1,6-bisphosphate + 5.71765e-15 Reduced thioredoxin + 5.71765e-15 UDP C9H11N2O12P2 <-> Dihydroxyacetone phosphate + 5.71765e-15 DUDP C9H11N2O11P2 + Glyceraldehyde 3-phosphate + 5.71765e-15 H2O + 5.71765e-15 Oxidized thioredoxin  (cytosol)
   Genes: fba [Rv0363c] and nrdZ [Rv0570] and nrdF1 [Rv1981c]

6. Triose-phosphate isomerase, EC 5.3.1.1
   Dihydroxyacetone phosphate <-> Glyceraldehyde 3-phosphate  (cytosol)
   Genes: tpi [Rv1438]

7. Glyceraldehyde-3-phosphate dehydrogenase, EC 1.2.1.12, 1.2.1.59
   ADP C10H12N5O10P2 + Glyceraldehyde 3-phosphate + NAD+ + Phosphate <-> 3-Phospho-D-glycerate + ATP C10H12N5O13P3 + H+ + NADH  (cytosol)
   Genes: gap [Rv1436] and pgk [Rv1437]

8. Fructose-bisphosphatase, EC 3.1.3.11
   D-Fructose 1,6-bisphosphate + 3.54399 Reduced thioredoxin + 3.54399 UDP C9H11N2O12P2 -> 3.54399 DUDP C9H11N2O11P2 + D-Fructose 6-phosphate + 2.54399 H2O + Phosphate + 3.54399 Oxidized thioredoxin  (cytosol)
   Genes: glpX [Rv1099c] and nrdZ [Rv0570] and nrdF1 [Rv1981c]

9. Glucose-6-phosphate isomerase, EC 5.3.1.9
   D-Glucose 6-phosphate <-> D-Fructose 6-phosphate  (cytosol)
   Genes: pgi [Rv0946c]

10. Phosphofructokinase, EC 2.7.1.11
   ATP C10H12N5O13P3 + D-Fructose 6-phosphate -> ADP C10H12N5O10P2 + D-Fructose 1,6-bisphosphate + H+  (cytosol)
   Genes: pfkB [Rv2029c] and pfkA [Rv3010c]

11. Hexokinase (D-glucose:ATP), EC 2.7.1.1, 2.7.1.2
   ATP C10H12N5O13P3 + D-Glucose -> ADP C10H12N5O10P2 + D-Glucose 6-phosphate + H+  (cytosol)
   Genes: Rv0650

12. Glucose-6-phosphate phosphatase, EC 3.1.3.58, 3.1.3.9
   D-Glucose 6-phosphate + H2O <-> D-Glucose + Phosphate  (cytosol)
   Genes: ppgK [Rv2702]